Heme and Siroheme Biosynthesis in Vibrio parahaemolyticus RIMD 2210633
Subsystem of Vibrio parahaemolyticus RIMD 2210633 SEED model (ModelSEED/ProjectNotebooks), a genome-scale metabolic model of Vibrio parahaemolyticus RIMD 2210633. It holds 12 reactions and 13 genes.

reaction | equation | compartment | EC | gene rule | PMID
rxn02056: S-Adenosyl-L-methionine:uroporphyrin-III C-methyltransferase | 2 H+ + Siroheme <=> Sirohydrochlorin + Fe2+ | cytosol | 4.99.1.4 | peg.1619 | -
rxn00224: Protoporphyrin ferro-lyase | Protoporphyrin + Fe2+ <=> Heme + 2 H+ | cytosol | 4.99.1.1 | peg.823 | -
rxn06591: L-glutamate-semialdehyde: NADP+ | NADPH + H+ + L-Glutamyl-tRNA-Glu <=> NADP + L-Glutamate1-semialdehyde + tRNA-Glu | cytosol | 1.2.1.70 | peg.742 | -
rxn01629: (S)-4-Amino-5-oxopentanoate 4,5-aminomutase | 5-Aminolevulinate <=> L-Glutamate1-semialdehyde | cytosol | 5.4.3.8 | peg.2475 | -
rxn00029: 5-Aminolevulinate hydro-lyase(adding 5-aminolevulinate and | 2 5-Aminolevulinate => 2 H2O + H+ + Porphobilinogen | cytosol | 4.2.1.24 | peg.104 | -
rxn00060: Porphobilinogen ammonia-lyase (polymerizing) | H2O + 4 Porphobilinogen => 4 NH3 + Hydroxymethylbilane | cytosol | 2.5.1.61 | peg.2988 | -
rxn02264: Hydroxymethylbilane hydro-lyase(cyclizing) | Hydroxymethylbilane <=> H2O + UroporphyrinogenIII | cytosol | 4.2.1.75 | peg.2989 | -
rxn02288: Uroporphyrinogen-III carboxy-lyase | 4 H+ + UroporphyrinogenIII <=> 4 CO2 + CoproporphyrinogenIII | cytosol | 4.1.1.37 | peg.2916 | -
rxn02303: Coproporphyrinogen:oxygen oxidoreductase(decarboxylating) | O2 + 2 H+ + CoproporphyrinogenIII <=> 2 H2O + 2 CO2 + ProtoporphyrinogenIX | cytosol | 1.3.3.3 | peg.3034 | -
rxn04704: coproporphyrinogen-III:S-adenosyl-L-methionine | 2 S-Adenosyl-L-methionine + CoproporphyrinogenIII <=> 2 CO2 + 2 L-Methionine + ProtoporphyrinogenIX + 2 5'-Deoxyadenosine | cytosol | 1.3.99.22 | peg.115 | -
rxn02287: S-Adenosyl-L-methionine:uroporphyrin-III C-methyltransferase | 2 S-Adenosyl-L-methionine + UroporphyrinogenIII <=> 2 S-Adenosyl-homocysteine + 2 H+ + Precorrin 2 | cytosol | 2.1.1.107 | (peg.291) or (peg.4064) or (peg.4144) | -
rxn03384: Uroporphyrinogen I carboxy-lyase | 4 H+ + UroporphyrinogenI <=> 4 CO2 + CoproporphyrinogenI | cytosol | 4.1.1.37 | peg.2916 | -

Genes: peg.1619, peg.2916, peg.2988, peg.742, peg.823, peg.104, peg.2989, peg.3034, peg.291, peg.4064, peg.4144, peg.115, peg.2475